Purine metabolism in Homo sapiens
Subsystem of blankName (saracardoso/Metabolic_Models), a genome-scale metabolic model of Homo sapiens. It holds 104 reactions and 138 genes.

- ADP + H2O -> AMP + H+ + Pi in the cytosol. MAR03998 (EC 3.6.1.5, 3.6.1.6), encoded by ENTPD2 or ENTPD1 or ENTPD3 or CANT1 or ENTPD5 or ENTPD8 or ENTPD4 or ENTPD6. PMID 11278936. Closed in the default model.
- ATP -> cAMP + PPi in the cytosol. MAR04000 (EC 4.6.1.1, 4.6.1.2), encoded by (GUCY1B1 and GUCY1A1) or GUCY2C or ADCY2 or GUCY2F or ADCY7 or ADCY4 or GUCY2D or ADCY3 or ADCY10 or GUCY1A2 or ADCY8 or NPR2 or ADCY9 or ADCY1 or NPR1 or ADCY5 or ADCY6. PMID 10966920, 15659711.
- cAMP + H2O -> AMP + H+ in the cytosol. MAR04014 (EC 3.1.4.17), encoded by PDE4A or PDE8A or PDE6C or PDE4C or PDE10A or PDE8B or PDE4D or PDE1A or PDE1B or PDE11A or PDE6A or PDE6B or IL18BP or PDE5A or PDE6H or PDE3B or PDE1C or PDE6D or PDE9A or PDE7B or PDE3A or PDE4B or PDE6G or PDE2A or PDE7A. PMID 10441464, 11368177, 14604994, 17324123, 3007144. Closed in the default model.
- 2 ADP -> AMP + ATP in the cytosol. MAR04002 (EC 2.7.4.3), encoded by AK2 or AK6 or AK1 or AK7 or AK3 or AK5 or AK9 or AK4 or AK8 or TAF9. PMID 16798851, 1969292, 211388, 6182143, 6244157. Closed in the default model.
- 2 ADP -> AMP + ATP in the mitochondria. MAR04004 (EC 2.7.4.3), encoded by AK2 or AK6 or AK1 or AK7 or AK3 or AK5 or AK9 or AK4 or AK8 or TAF9. PMID 16798851, 1969292, 211388, 6182143, 6244157. Closed in the default model.
- AMP + H2O -> adenosine + Pi in the cytosol. MAR04010 (EC 3.1.3.5), encoded by ACP3 or NT5C2 or NT5C1A or NT5C3A or NT5C or NT5E or NT5C3B or RBAK or NT5C1B or NT5M or NT5C1B-RDH14. PMID 1550832. Closed in the default model.
- adenosine + ATP -> ADP + AMP + H+ in the cytosol. MAR04012 (EC 2.7.1.20, 2.7.1.74), encoded by ADK or DCK. PMID 132087, 3030413, 6315069.
- adenosine + H2O -> inosine + NH3 in the cytosol. MAR04481 (EC 3.5.4.4), encoded by ADA2 or ADA. PMID 15016824.
- inosine + Pi <-> hypoxanthine + ribose-1-phosphate in the cytosol. MAR04574 (EC 2.4.2.1), encoded by PNP. PMID 2301, 37803.
- IMP + PPi <-> hypoxanthine + PRPP in the cytosol. MAR04418 (EC 2.4.2.8), encoded by HPRT1. PMID 16861950.
- H2O + hypoxanthine + NAD+ -> H+ + NADH + xanthine in the cytosol. MAR04519 (EC 1.17.1.4), encoded by XDH. PMID 2713424, 8248161. Closed in the default model.
- H2O + NAD+ + xanthine -> H+ + NADH + urate in the cytosol. MAR04646 (EC 1.17.1.4), encoded by XDH. PMID 11246119, 12632927.
- H2O2 + urate -> alloxan + 2 H+ + urea in the cytosol. MAR06602 (EC 1.11.1.7), encoded by PRDX6 or EPX or PXDN or PXDNL or LPO. PMID 10600166. Closed in the default model.
- H2O + O2 + urate <-> 5-hydroxyisourate + H2O2 in the cytosol. MAR06611 (EC 1.7.3.3), no gene assigned.
- 5-hydroxyisourate + H2O -> allantoin + CO2 in the cytosol. MAR06610, no gene assigned. PMID 8248161, 11342423.
- urate -> H+ + urate radical in the cytosol. RE2591C (EC 2.5.1.18), no gene assigned. PMID 8325534. Closed in the default model.
- H2O + urate radical -> hydroxide + urate in the cytosol. MAR06605, no gene assigned. PMID 8325534. Closed in the default model.
- ascorbate + urate radical -> monodehydroascorbate + urate in the cytosol. MAR06606, no gene assigned. PMID 8325534. Closed in the default model.
- H2O + urate radical -> hydroxyl radical + urate in the cytosol. MAR06607, no gene assigned. Closed in the default model.
- H2O + O2 + xanthine -> H2O2 + urate in the cytosol. MAR04649 (EC 1.17.3.2), encoded by XDH. PMID 16087479, 1643670, 16756494, 18600557, 8343533. Closed in the default model.
- Pi + xanthosine <-> ribose-1-phosphate + xanthine in the cytosol. MAR04663 (EC 2.4.2.1), encoded by PNP. PMID 2301, 37803.
- guanosine + Pi <-> guanine + ribose-1-phosphate in the cytosol. MAR04651 (EC 2.4.2.15, 2.4.2.1), encoded by PNP. PMID 2301, 37803.
- GMP + PPi <-> guanine + PRPP in the cytosol. MAR04452 (EC 2.4.2.8), encoded by HPRT1. PMID 15178494, 17081813, 7402756.
- guanine + H2O -> NH3 + xanthine in the cytosol. MAR04518 (EC 3.5.4.3), encoded by GDA. PMID 10348987, 14342518, 16742482, 4821397, 4822729, 950009. Closed in the default model.
- PRPP + xanthine -> PPi + xanthosine-5-phosphate in the cytosol. MAR04664 (EC 2.4.2.22), encoded by HPRT1.
- ATP + glutamine + H2O + xanthosine-5-phosphate -> AMP + glutamate + GMP + 2 H+ + PPi in the cytosol. MAR04046 (EC 6.3.5.2), encoded by GMPS. PMID 3436958, 6260205, 8089153.
- ADP + GDP <-> ATP + GMP in the cytosol. MAR04020 (EC 2.7.4.8), encoded by GUK1. PMID 8663313.
- GMP + H+ + NADPH -> IMP + NADP+ + NH3 in the cytosol. MAR04419 (EC 1.7.1.7), encoded by GMPR2 or GMPR. PMID 12009299, 12669231. Closed in the default model.
- FAICAR <-> H2O + IMP in the cytosol. MAR04038 (EC 3.5.4.10), encoded by ATIC. PMID 8567683, 9332377.
- H2O + IMP + NAD+ -> H+ + NADH + xanthosine-5-phosphate in the cytosol. MAR04040 (EC 1.1.1.205), encoded by IMPDH1 or IMPDH2. PMID 4371273.
- ATP + NH3 + xanthosine-5-phosphate -> AMP + GMP + H+ + PPi in the cytosol. MAR04453 (EC 6.3.4.1), encoded by GMPS. PMID 6260205, 6698284, 7559506, 7706277, 8089153.
- GMP + H2O -> guanosine + Pi in the cytosol. MAR04449 (EC 3.1.3.5), encoded by ACP3 or NT5C2 or NT5C1A or NT5C3A or NT5C or NT5E or NT5C3B or RBAK or NT5C1B or NT5M or NT5C1B-RDH14. PMID 10899995. Closed in the default model.
- H2O + xanthosine-5-phosphate -> Pi + xanthosine in the cytosol. MAR04705 (EC 3.1.3.5), encoded by ACP3 or NT5C2 or NT5C1A or NT5C3A or NT5C or NT5E or NT5C3B or RBAK or NT5C1B or NT5M or NT5C1B-RDH14. PMID 11690631, 17405878, 6284244, 7999131.
- aspartate + GTP + IMP -> adenylosuccinate + GDP + 2 H+ + Pi in the cytosol. MAR04042 (EC 6.3.4.4), encoded by ADSS2 or ADSS1. PMID 1592113.
- AMP + fumarate <-> adenylosuccinate in the cytosol. MAR04412 (EC 4.3.2.2), encoded by TNRC6B or ADSL. PMID 1872474.
- H2O + IMP -> inosine + Pi in the cytosol. MAR04417 (EC 3.1.3.5), encoded by ACP3 or NT5C2 or NT5C1A or NT5C3A or NT5C or NT5E or NT5C3B or RBAK or NT5C1B or NT5M or NT5C1B-RDH14. PMID 11690631, 7999131. Closed in the default model.
- ATP + inosine -> ADP + H+ + IMP in the cytosol. Insosine Kinase, no gene assigned. Closed in the default model.
- 2-deoxy-D-ribose-1-phosphate + guanine <-> deoxyguanosine + Pi in the cytosol. MAR04603 (EC 2.4.2.1, 2.4.2.4), encoded by TYMP or PNP. PMID 2301, 37803.
- ATP + deoxyguanosine -> ADP + dGMP + H+ in the cytosol. MAR04600 (EC 2.7.1.113), encoded by DGUOK. PMID 15748706.
- dGMP + H2O -> deoxyguanosine + Pi in the cytosol. MAR04602 (EC 3.1.3.5), encoded by ACP3 or NT5C2 or NT5C1A or NT5C3A or NT5C or NT5E or NT5C3B or RBAK or NT5C1B or NT5M or NT5C1B-RDH14. PMID 11690631, 17405878, 6284244, 7999131. Closed in the default model.
- ADP + dGDP <-> ATP + dGMP in the cytosol. MAR05353 (EC 2.7.4.8), encoded by GUK1. PMID 164875, 211390, 3024975, 4307347, 5552394.
- AMP + PPi <-> adenine + PRPP in the cytosol. MAR04085 (EC 2.4.2.7), encoded by APRT. PMID 6778226, 692402.
- 2-deoxy-D-ribose-1-phosphate + adenine <-> deoxyadenosine + Pi in the cytosol. MAR04695 (EC 2.4.2.1, 2.4.2.4), encoded by TYMP or PNP. PMID 2301, 37803.
- deoxyadenosine + H2O -> deoxyinosine + NH3 in the cytosol. MAR04694 (EC 3.5.4.4), encoded by ADA2 or ADA. PMID 12381379, 4625871, 9388.
- 2-deoxy-D-ribose-1-phosphate + hypoxanthine <-> deoxyinosine + Pi in the cytosol. MAR04709 (EC 2.4.2.1, 2.4.2.4), encoded by TYMP or PNP. PMID 2301, 37803.
- adenine + H2O -> hypoxanthine + NH3 in the cytosol. MAR09797, no gene assigned. Closed in the default model.
- H2O + hypoxanthine + O2 -> H2O2 + xanthine in the cytosol. MAR04520 (EC 1.17.3.2), encoded by XDH. PMID 11993848, 1643670, 3010873, 8343533. Closed in the default model.
- glutamine + H2O + PRPP -> 5-phosphoribosylamine + glutamate + PPi in the cytosol. MAR04406 (EC 2.4.2.14), encoded by PPAT. PMID 447621, 8380692.
- 5-phosphoribosylamine + ATP + glycine -> ADP + GAR + H+ + Pi in the cytosol. MAR04799 (EC 6.3.4.13), encoded by GART. PMID 8299947.
- adenosine + GTP -> AMP + GDP + H+ in the cytosol. Adenosine Kinase, no gene assigned. PMID 16816105, 17403938. Closed in the default model.
- adenosine + dGTP -> AMP + dGDP + H+ in the cytosol. Adenosine Kinase, no gene assigned. PMID 16816105, 17403938. Closed in the default model.
- dGDP + H+ + PEP -> dGTP + pyruvate in the cytosol. MAR04573 (EC 2.7.1.40), encoded by PKM or PKLR. PMID 1009117, 7154942. Closed in the default model.
- ADP + dGTP -> ATP + dGDP in the cytosol. MAR04570 (EC 2.7.4.6), encoded by NME1-NME2 or NME3 or NME4 or NME5 or NME7 or NME6 or NME1 or NME2. PMID 11768308, 2546816, 2832402. Closed in the default model.
- AMP + H2O -> adenosine + Pi in the extracellular. MAR04081 (EC 3.1.3.5), encoded by ACP3 or NT5C2 or NT5C1A or NT5C3A or NT5C or NT5E or NT5C3B or RBAK or NT5C1B or NT5M or NT5C1B-RDH14. PMID 1550832. Closed in the default model.
- adenosine + H2O -> inosine + NH3 in the extracellular. MAR04482 (EC 3.5.4.4), encoded by ADA2 or ADA. PMID 15016824.
- AMP + H2O -> adenosine + Pi in the mitochondria. MAR04082 (EC 3.1.3.5), encoded by ACP3 or NT5C2 or NT5C1A or NT5C3A or NT5C or NT5E or NT5C3B or RBAK or NT5C1B or NT5M or NT5C1B-RDH14. PMID 1550832. Closed in the default model.
- GTP -> cGMP + PPi in the cytosol. MAR04022 (EC 4.6.1.1, 4.6.1.2), encoded by (GUCY1B1 and GUCY1A1) or GUCY2C or ADCY2 or GUCY2F or ADCY7 or ADCY4 or GUCY2D or ADCY3 or ADCY10 or GUCY1A2 or ADCY8 or NPR2 or ADCY9 or ADCY1 or NPR1 or ADCY5 or ADCY6. PMID 11952099.
- cGMP + H2O -> GMP + H+ in the cytosol. MAR04048 (EC 3.1.4.17, 3.1.4.35), encoded by PDE4A or PDE8A or PDE6C or PDE4C or PDE10A or PDE8B or PDE4D or PDE1A or PDE1B or PDE11A or PDE6A or PDE6B or IL18BP or PDE5A or PDE6H or PDE3B or PDE1C or PDE6D or PDE9A or PDE7B or PDE3A or PDE4B or PDE6G or PDE2A or PDE7A. PMID 14604994. Closed in the default model.
- AMP + H2O -> IMP + NH3 in the cytosol. MAR04080 (EC 3.5.4.17, 3.5.4.6), encoded by AMPD2 or AMPD1 or AMPD3. PMID 12482028, 7034783.
- AMP + PPi <-> adenine + PRPP in the extracellular. MAR04086 (EC 2.4.2.7), encoded by APRT. PMID 6778226, 692402.
- GDP + H2O -> GMP + H+ + Pi in the extracellular. MAR04134 (EC 3.6.1.5, 3.6.1.6, 3.6.1.42), encoded by ENTPD2 or ENTPD1 or ENTPD3 or CANT1 or ENTPD5 or ENTPD8 or ENTPD4 or ENTPD6. PMID 8529670.
- GMP + H2O -> guanosine + Pi in the extracellular. MAR04450 (EC 3.1.3.5), encoded by ACP3 or NT5C2 or NT5C1A or NT5C3A or NT5C or NT5E or NT5C3B or RBAK or NT5C1B or NT5M or NT5C1B-RDH14. PMID 10899995.
- ADP + GDP <-> ATP + GMP in the mitochondria. MAR04135 (EC 2.7.4.8), encoded by GUK1. PMID 8663313.
- ADP + GMP + H+ -> ATP + guanosine in the mitochondria. MAR04451 (EC 2.7.1.73), no gene assigned.
- GTP + H2O -> GMP + H+ + PPi in the cytosol. MAR04168 (EC 3.6.1.19, 3.6.1.8), encoded by ITPA. PMID 11278832, 4310599.
- GDP + H+ + PEP -> GTP + pyruvate in the cytosol. MAR04171 (EC 2.7.1.40), encoded by PKM or PKLR. PMID 1009117, 7154942. Closed in the default model.
- H2O + ITP -> H+ + IDP + Pi in the extracellular. MAR04290 (EC 3.6.1.5), encoded by ENTPD1 or ENTPD3 or ENTPD8. PMID 15652174, 16752921, 17095758. Closed in the default model.
- glucose + ITP -> glucose-6-phosphate + H+ + IDP in the cytosol. MAR04486 (EC 2.7.1.1), encoded by HKDC1 or HK1 or HK2 or HK3. PMID 16906315, 7061426, 7150652, 8717435.
- fructose + ITP -> fructose-6-phosphate + H+ + IDP in the cytosol. MAR04488 (EC 2.7.1.1), encoded by HKDC1 or HK1 or HK2 or HK3. PMID 16906315, 7061426, 7150652, 8717435.
- ITP + mannose -> H+ + IDP + mannose-6-phosphate in the cytosol. MAR04492 (EC 2.7.1.1), encoded by HKDC1 or HK1 or HK2 or HK3. PMID 16906315, 7061426, 7150652, 8717435.
- glucosamine + ITP -> glucosamine-6-phosphate + H+ + IDP in the cytosol. MAR04495 (EC 2.7.1.1), encoded by HKDC1 or HK1 or HK2 or HK3. PMID 16906315, 7061426, 7150652, 8717435.
- ATP + thioredoxin -> dATP + H2O + oxidized thioredoxin in the cytosol. MAR04611 (EC 1.17.4.1), encoded by (RRM2B and TXN2 and RRM1 and RRM2) or (RRM2B and TXN and RRM1 and RRM2). PMID 6121703, 8074691.
- dATP + glucose -> dADP + glucose-6-phosphate + H+ in the cytosol. MAR04487 (EC 2.7.1.1), encoded by HKDC1 or HK1 or HK2 or HK3. PMID 16906315, 7061426, 7150652, 8717435.
- dADP + H+ + PEP -> dATP + pyruvate in the cytosol. MAR04421 (EC 2.7.1.40), encoded by PKM or PKLR. PMID 1009117, 7154942.
- dATP + fructose -> dADP + fructose-6-phosphate + H+ in the cytosol. MAR04489 (EC 2.7.1.1), encoded by HKDC1 or HK1 or HK2 or HK3. PMID 16906315, 7061426, 7150652, 8717435.
- ADP + dADP -> ATP + dAMP in the cytosol. MAR04480 (EC 2.7.4.11, 2.7.4.3), encoded by AK2 or ACADVL or AK6 or ACOX3 or AK1 or ACADM or AK7 or AK3 or ACAD8 or AK5 or AK9 or AK4 or AK8 or ACAD9. PMID 11768308. Closed in the default model.
- dAMP + H2O -> deoxyadenosine + Pi in the cytosol. MAR04632 (EC 3.1.3.5), encoded by ACP3 or NT5C2 or NT5C1A or NT5C3A or NT5C or NT5E or NT5C3B or RBAK or NT5C1B or NT5M or NT5C1B-RDH14. PMID 11690631, 17405878, 6284244, 7999131.
- dATP + mannose -> dADP + H+ + mannose-6-phosphate in the cytosol. MAR04493 (EC 2.7.1.1), encoded by HKDC1 or HK1 or HK2 or HK3. PMID 16906315, 7061426, 7150652, 8717435.
- dATP + glucosamine -> dADP + glucosamine-6-phosphate + H+ in the cytosol. MAR04496 (EC 2.7.1.1), encoded by HKDC1 or HK1 or HK2 or HK3. PMID 16906315, 7061426, 7150652, 8717435.
- ADP + dATP -> ATP + dADP in the cytosol. MAR04044 (EC 2.7.4.6), encoded by NME1-NME2 or NME3 or NME4 or NME5 or NME7 or NME6 or NME1 or NME2. PMID 11768308. Closed in the default model.
- ADP + thioredoxin -> dADP + H2O + oxidized thioredoxin in the cytosol. MAR04612 (EC 1.17.4.1), encoded by (RRM2B and TXN2 and RRM1 and RRM2) or (RRM2B and TXN and RRM1 and RRM2). PMID 6121703, 8074691.
- GTP + thioredoxin -> dGTP + H2O + oxidized thioredoxin in the cytosol. MAR04614 (EC 1.17.4.1), encoded by (RRM2B and TXN2 and RRM1 and RRM2) or (RRM2B and TXN and RRM1 and RRM2). PMID 6121703, 8074691.
- GDP + thioredoxin -> dGDP + H2O + oxidized thioredoxin in the cytosol. MAR04615 (EC 1.17.4.1), encoded by (RRM2B and TXN2 and RRM1 and RRM2) or (RRM2B and TXN and RRM1 and RRM2). PMID 6121703, 8074691.
- CTP + thioredoxin -> dCTP + H2O + oxidized thioredoxin in the cytosol. MAR04617 (EC 1.17.4.1), encoded by (RRM2B and TXN2 and RRM1 and RRM2) or (RRM2B and TXN and RRM1 and RRM2). PMID 6121703, 8074691.
- thioredoxin + UTP -> dUTP + H2O + oxidized thioredoxin in the cytosol. MAR04618 (EC 1.17.4.1), encoded by (RRM2B and TXN2 and RRM1 and RRM2) or (RRM2B and TXN and RRM1 and RRM2). PMID 6121703, 8074691.
- CDP + thioredoxin -> dCDP + H2O + oxidized thioredoxin in the cytosol. MAR04619 (EC 1.17.4.1), encoded by (RRM2B and TXN2 and RRM1 and RRM2) or (RRM2B and TXN and RRM1 and RRM2). PMID 6121703, 8074691.
- thioredoxin + UDP -> dUDP + H2O + oxidized thioredoxin in the cytosol. MAR04621 (EC 1.17.4.1), encoded by (RRM2B and TXN2 and RRM1 and RRM2) or (RRM2B and TXN and RRM1 and RRM2). PMID 6121703, 8074691.
- 5-phosphoribosyl-4-carboxy-5-aminoimidazole + H+ <-> AIR + CO2 in the cytosol. MAR04804 (EC 4.1.1.21), encoded by PAICS. PMID 4772278.
- ATP + glutamine + H2O + N-formyl-GAR -> 5-phosphoribosylformylglycinamidine + ADP + glutamate + H+ + Pi in the cytosol. MAR04808 (EC 6.3.5.3), encoded by PFAS. PMID 6722784.
- 5-phosphoribosylformylglycinamidine + ATP -> ADP + AIR + 2 H+ + Pi in the cytosol. MAR04802 (EC 6.3.3.1), encoded by GART. PMID 4084560.
- 5-phosphoribosyl-4-carboxy-5-aminoimidazole + aspartate + ATP -> ADP + H+ + Pi + SAICAR in the cytosol. MAR04810 (EC 6.3.2.6), encoded by PAICS. PMID 17224163.
- AICAR + fumarate <-> SAICAR in the cytosol. MAR04812 (EC 4.3.2.2), encoded by TNRC6B or ADSL. PMID 1872474.
- 10-formyl-THF + AICAR <-> FAICAR + THF in the cytosol. MAR04814 (EC 2.1.2.3), encoded by ATIC. PMID 11381136.
- GTP + uridine -> GDP + H+ + UMP in the cytosol. MAR05301 (EC 2.7.1.48), encoded by UCK1 or UCK2 or UCKL1.
- H2O2 + urate -> alloxan + 2 H+ + urea in the extracellular. MAR06603 (EC 1.11.1.7), encoded by PRDX6 or EPX or PXDN or PXDNL or LPO. PMID 10600166. Closed in the default model.
- ADP-ribose + H2O -> AMP + 2 H+ + ribose-5-phosphate in the cytosol. MAR07144 (EC 3.6.1.13, 3.6.1.53), encoded by TRPM2 or NUDT5 or ADPRM or NUDT9.
- H2O + hypoxanthine + O2 -> H2O2 + xanthine in the peroxisome. MAR08755 (EC 1.17.3.2), encoded by XDH. Closed in the default model.
- H2O + NAD+ + xanthine -> H+ + NADH + urate in the peroxisome. MAR04648 (EC 1.17.1.4), encoded by XDH. PMID 11246119, 12632927. Closed in the default model.
- H2O + O2 + xanthine -> H2O2 + urate in the peroxisome. MAR04650 (EC 1.17.3.2), encoded by XDH. PMID 16087479, 1643670, 16756494, 18600557, 8343533. Closed in the default model.
- ADP + GTP -> ATP + GDP in the cytosol. MAR04016 (EC 2.7.4.6), encoded by NME1-NME2 or NME3 or NME4 or NME5 or NME7 or NME6 or NME1 or NME2. PMID 11768308. Closed in the default model.
- ADP + GTP -> ATP + GDP in the mitochondria. MAR04018 (EC 2.7.4.6), encoded by NME1-NME2 or NME3 or NME4 or NME5 or NME7 or NME6 or NME1 or NME2. PMID 11768308. Closed in the default model.
- ADP + ITP -> ATP + IDP in the cytosol. MAR04291 (EC 2.7.4.6), encoded by NME1-NME2 or NME3 or NME4 or NME5 or NME7 or NME6 or NME1 or NME2. PMID 11768308. Closed in the default model.
- ADP + dATP -> ATP + dADP in the mitochondria. MAR04420 (EC 2.7.4.6), encoded by NME1-NME2 or NME3 or NME4 or NME5 or NME7 or NME6 or NME1 or NME2. PMID 11768308. Closed in the default model.
- ADP + dGTP -> ATP + dGDP in the mitochondria. MAR04572 (EC 2.7.4.6), encoded by NME1-NME2 or NME3 or NME4 or NME5 or NME7 or NME6 or NME1 or NME2. PMID 11768308, 2546816, 2832402.

Genes: ENTPD2, ENTPD1, ENTPD3, CANT1, ENTPD5, ENTPD8, ENTPD4, ENTPD6, GUCY1B1, GUCY1A1, GUCY2C, ADCY2, GUCY2F, ADCY7, ADCY4, GUCY2D, ADCY3, ADCY10, GUCY1A2, ADCY8, NPR2, ADCY9, ADCY1, NPR1, ADCY5, ADCY6, AK2, AK6, AK1, AK7, AK3, AK5, AK9, AK4, AK8, TAF9, ACP3, NT5C2, NT5C1A, NT5C3A, NT5C, NT5E, NT5C3B, RBAK, NT5C1B, NT5M, NT5C1B-RDH14, ADK, DCK, PDE4A, PDE8A, PDE6C, PDE4C, PDE10A, PDE8B, PDE4D, PDE1A, PDE1B, PDE11A, PDE6A, PDE6B, IL18BP, PDE5A, PDE6H, PDE3B, PDE1C, PDE6D, PDE9A, PDE7B, PDE3A, PDE4B, PDE6G, PDE2A, PDE7A, GUK1, ATIC, IMPDH1, IMPDH2, ADSS2, ADSS1, GMPS, AMPD2, AMPD1, AMPD3, APRT, ITPA, PKM, PKLR, PPAT, TNRC6B, ADSL, HPRT1, GMPR2, GMPR, ACADVL, ACOX3, ACADM, ACAD8, ACAD9, ADA2, ADA, HKDC1, HK1, HK2, HK3, GDA, XDH, PNP, DGUOK, TYMP, RRM2B, TXN2, RRM1, RRM2, TXN, GART, PAICS, PFAS, UCK1, UCK2, UCKL1, PRDX6, EPX, PXDN, PXDNL, LPO, TRPM2, NUDT5, ADPRM, NUDT9, NME1-NME2, NME3, NME4, NME5, NME7, NME6, NME1, NME2